SRR9206036.asm1 (Gibbons-Lab/2021_microbiome_course_data): Fatty acid activation
Organism: an organism or community that the file does not name
5 reactions and 5 genes.
The model file names no subsystems; reactions are grouped by the subsystem or pathway that their identifiers have in BiGG, VMH, KEGG or MetaCyc, so a group may be only a fragment of its pathway.

- ATP + CoA + Hexadecanoate (n-C16:0) => AMP + Palmitoyl-CoA (n-C16:0CoA) + Diphosphate in the cytosol. Fatty acid  CoA ligase  hexadecanoate (EC 6.2.1.3), encoded by k141_12_41 or k141_21_173 or k141_42_32 or k141_64_116 or k141_65_73.
- ATP + CoA + Hexadecenoate (n-C16:1) => AMP + Hexadecenoyl-CoA (n-C16:1CoA) + Diphosphate in the cytosol. Fatty acid  CoA ligase  hexadecenoate, encoded by k141_12_41 or k141_21_173 or k141_42_32 or k141_64_116 or k141_65_73.
- ATP + CoA + Octadecanoate (n-C18:0) => AMP + Diphosphate + Stearoyl-CoA (n-C18:0CoA) in the cytosol. Fatty acid  CoA ligase  octadecanoate (EC 6.2.1.3), encoded by k141_12_41 or k141_42_32 or k141_64_116 or k141_65_73.
- ATP + CoA + Octadecenoate (n-C18:1) => AMP + Octadecenoyl-CoA (n-C18:1CoA) + Diphosphate in the cytosol. Fatty acid  CoA ligase  octadecenoate, encoded by k141_12_41 or k141_21_173 or k141_42_32 or k141_64_116 or k141_65_73.
- ATP + CoA + Octanoate (n-C8:0) => AMP + Octanoyl-CoA (n-C8:0CoA) + Diphosphate in the cytosol. Fatty-acid--CoA ligase (octanoate) (EC 6.2.1.3), encoded by k141_12_41 or k141_64_116 or k141_65_73.